Pathway: Peroxisome - Methanosarcina barkeri Fusaro
KEGG pathway mba04146
Organism: Methanosarcina barkeri Fusaro (Prokaryotes > Archaea > Methanobacteriota > Methanosarcina)
Derived from the reference map by orthology, which does not show that the pathway is active here.
Class: Cellular Processes > Transport and catabolism

Genes:
* Mbar_A2829: phosphohydrolase [K03426; EC 3.6.1.22]
* Mbar_A1421: mevalonate kinase [K00869; EC 2.7.1.36]
* Mbar_A0814: catalase [K03781; EC 1.11.1.6]
* Mbar_A2345: superoxide dismutase [K04565; EC 1.15.1.1]
* Mbar_A3589: superoxide dismutase [K04564; EC 1.15.1.1]
